AGORA2 Aeromonas hydrophila 187: Pyruvate metabolism
Organism: Aeromonas hydrophila 187
24 reactions and 52 genes.

reaction | equation | compartment | EC | gene rule | PMID
aldehyde dehydrogenase (aminoacetaldehyde, nad[c]) | Aminoacetaldehyde + H2O + NAD+ ⇌ Glycine + 2 H+ + NADH | cytosol | 1.2.1.3 | F880_RS0119615 or WP_026141145.1 or F880_RS0118410 or F880_RS0106140 | -
Acyl-CoA hydrolase | Acyl coenzyme A + H2O ⇌ R total + CoA + 2 H+ | cytosol | - | F880_RS0105455 | -
(R)-Acetoin racemase | (R)-Acetoin ⇌ (S)-Acetoin | cytosol | - | WP_017781613.1 or F880_RS0104100 | -
2-Oxogluterate synthase | CO2 + NADH + Succinyl-CoA → 2-Oxoglutarate + CoA + NAD+ | cytosol | 1.2.4.2, 1.8.1.4, 2.3.1.61 | F880_RS0113305 or F880_RS0113300 or WP_026141015.1 | -
alcohol dehydrogenase (glycerol) | D-Glyceraldehyde + H+ + NADH ⇌ Glycerol + NAD+ | cytosol | 1.1.1.1 | WP_017781839.1 or WP_017783238.1 or F880_RS0106155 or F880_RS0119070 or WP_017783415.1 or F880_RS0115415 | -
Dihydroxyacetone phosphotransferase | glycerone + Phosphoenolpyruvate → Dihydroxyacetone phosphate + Pyruvate | cytosol | 2.7.1.121 | F880_RS0122260 or F880_RS0122260 or F880_RS0122260 or F880_RS0122255 or F880_RS0122260 or F880_RS0122250 | -
Methylglyoxal Synthase | Dihydroxyacetone phosphate → methylglyoxal + phosphate | cytosol | 4.2.3.3 | WP_005305534.1 or F880_RS0111645 | -
Lactoylglutathione Lyase | Reduced glutathione + methylglyoxal → (R)-S-lactoylglutathionate(1-) | cytosol | 4.4.1.5 | F880_RS0115545 or WP_017782983.1 | -
Hydroxyacylglutathione Hydrolase | H2O + (R)-S-lactoylglutathionate(1-) → Reduced glutathione + H+ + D-lactate | cytosol | 3.1.2.6 | F880_RS0105840 or WP_017781805.1 | -
D-Lactate dehydrogenase irreversible | 2 Ferricytochrome c + D-lactate → 2 Ferrocytochrome C + 2 H+ + Pyruvate | cytosol | 1.1.2.4, 1.1.2.5 | F880_RS0101255 | -
2-aceto-2-hydroxybutanoate synthase | 2-Oxobutanoate + H+ + Pyruvate → (S)-2-Aceto-2-hydroxybutanoate + CO2 | cytosol | 2.2.1.6 | WP_017781860.1 or WP_005306810.1 or WP_017783810.1 | -
D-Lactate Dehydrogenase | D-lactate + NAD+ ⇌ H+ + NADH + Pyruvate | cytosol | 1.1.1.28 | F880_RS0101255 or F880_RS0101255 | -
pyruvate formate lyase | CoA + Pyruvate → Acetyl-CoA + Formate | cytosol | 2.3.1.54 | (F880_RS0110050 or F880_RS0104360 or F880_RS0113230) or (F880_RS0110055 or F880_RS0105135) | -
acetaldehyde dehydrogenase (acetylating) | Acetaldehyde + CoA + NAD+ ⇌ Acetyl-CoA + H+ + NADH | cytosol | 1.2.1.10 | F880_RS0115415 | -
Acetyl-CoA:carbon-dioxide ligase (ADP-forming) | Acetyl-CoA + Carboxybiotin-carboxyl-carrier protein → Holocarboxylase (biotin covalent bound to Lys residue of apoC) + Malonyl-CoA | cytosol | 6.4.1.2 | F880_RS0115925 and F880_RS0106615 | -
Pyruvate-flavodoxin oxidoreductase (EC 1.2.7.-) | Acetyl-CoA + CO2 + Reduced ferredoxin ⇌ CoA + Oxidized ferredoxin + H+ + Pyruvate | cytosol | 1.2.7.1 | F880_RS0119245 or F880_RS0104155 | -
phosphotransacetylase | Acetyl-CoA + phosphate ⇌ Acetyl phosphate + CoA | cytosol | 2.3.1.8 | WP_017763828.1 or F880_RS0108590 | -
acetate kinase | Acetate + ATP ⇌ Acetyl phosphate + ADP | cytosol | 2.7.2.1 | F880_RS0103605 or F880_RS0108585 or WP_005304335.1 or WP_017781544.1 | -
acylphosphatase (2) | Acetyl phosphate + H2O → Acetate + H+ + phosphate | cytosol | 3.6.1.7 | F880_RS0114345 | -
Pyrophosphate:acetate phosphotransferase | Acetate + Diphosphate → Acetyl phosphate + phosphate | cytosol | - | WP_017782788.1 or F880_RS0100990 or WP_005306473.1 | -
D-lactate dehydrogenase | D-lactate + Ubiquinone-8 → Pyruvate + Ubiquinol-8 | cytosol | 1.1.2.4 | F880_RS0101255 | -
S lactate acetaldehyde lyase formate forming | L-lactate → Acetaldehyde + Formate | cytosol | - | F880_RS0116315 | -
Malic Enzyme (NADP) | L-malate + NADP+ → CO2 + NADPH + Pyruvate | cytosol | 1.1.1.40 | F880_RS0101470 | -
phosphoenolpyruvate carboxylase | CO2 + H2O + Phosphoenolpyruvate → H+ + Oxaloacetate + phosphate | cytosol | 4.1.1.31 | WP_017780408.1 or F880_RS0120475 | -

Genes: F880_RS0119615, WP_026141145.1, F880_RS0118410, F880_RS0106140, F880_RS0115415, F880_RS0115925, F880_RS0106615, WP_017781860.1, WP_005306810.1, WP_017783810.1, F880_RS0103605, F880_RS0108585, WP_005304335.1, WP_017781544.1, F880_RS0105455, WP_017781613.1, F880_RS0104100, F880_RS0114345, F880_RS0113305, F880_RS0113300, WP_026141015.1, WP_017781839.1, WP_017783238.1, F880_RS0106155, F880_RS0119070, WP_017783415.1, F880_RS0122260, F880_RS0122255, F880_RS0122250, F880_RS0101255, F880_RS0105840, WP_017781805.1, F880_RS0116315, F880_RS0115545, WP_017782983.1, F880_RS0101470, WP_005305534.1, F880_RS0111645, F880_RS0110050, F880_RS0104360, F880_RS0113230, F880_RS0110055, F880_RS0105135, F880_RS0119245, F880_RS0104155, WP_017780408.1, F880_RS0120475, WP_017782788.1, F880_RS0100990, WP_005306473.1, WP_017763828.1, F880_RS0108590